Pantothenate and CoA biosynthesis in Streptococcus sp. FDAARGOS_522
Subsystem of 2420310.3 (emmamglass/PATHGENN), a genome-scale metabolic model of Streptococcus sp. FDAARGOS_522. It holds 10 reactions and 9 genes.
The model file names no subsystems; reactions are grouped by the subsystem or pathway that their identifiers have in BiGG, VMH, KEGG or MetaCyc, so a group may be only a fragment of its pathway.
The model names genes by KEGG entries, such as sag:SAG1685. These are probably homologs, not this organism's own genes.

1. CoA:apo-[acyl-carrier-protein] pantetheinephosphotransferase, EC 2.7.8.-, 2.7.8.7
   apo-ACP + CoA <-> Adenosine 3-5-bisphosphate + ACP  (cytosol)
   Genes: sag:SAG1685

2. ATP:pantothenate 4'-phosphotransferase, EC 2.7.1.33, 2.7.1.34
   Pantetheine + ATP <-> Phosphopantetheine + ADP + H+  (cytosol)
   Genes: sag:SAG0951

3. Pantetheine-Phosphate Adenylyltransferase, EC 2.7.7.3
   ATP + Phosphopantetheine -> PPi + Dephospho-CoA  (cytosol)
   Genes: san:gbs0501

4. Dephospho-Coa Kinase, EC 2.7.1.24
   Dephospho-CoA + ATP -> ADP + CoA + H+  (cytosol)
   Genes: amyb:BKN51_18170 or sagn:W903_1500

5. ATP:pantothenate 4'-phosphotransferase, EC 2.7.1.33
   PAN + ATP <-> 4-phosphopantothenate + ADP + H+  (cytosol)
   Genes: sag:SAG0951

6. (R)-4'-Phosphopantothenate:L-Cysteine Ligase, EC 6.3.2.5
   4-phosphopantothenate + CTP + L-Cysteine -> PPi + CMP + 2 H+ + (R)-4'-Phosphopantothenoyl-L-cysteine  (cytosol)
   Genes: sage:EN72_05940

7. N-[(R)-4'-Phosphopantothenoyl]-L-cysteine carboxy-lyase, EC 4.1.1.36
   (R)-4'-Phosphopantothenoyl-L-cysteine + H+ -> Phosphopantetheine + CO2  (cytosol)
   Genes: sag:SAG1064

8. ATP:pantothenate 4'-phosphotransferase, EC 2.7.1.33
   N-Pantothenoylcysteine + ATP <-> ADP + H+ + (R)-4'-Phosphopantothenoyl-L-cysteine  (cytosol)
   Genes: sag:SAG0951

9. Acetolactate Synthase, EC 2.2.1.6
   2 Pyruvate + H+ -> ALCTT + CO2  (cytosol)
   Genes: sag:SAG1192

10. (R)-Pantoate:NADP+ 2-oxidoreductase, EC 1.1.1.169
   Pantoate + NADP <-> 2-Dehydropantoate + NADPH + H+  (cytosol)
   Genes: sag:SAG1351

Genes: sag:SAG1685, amyb:BKN51_18170, sagn:W903_1500, sag:SAG1064, sag:SAG0951, sag:SAG1192, sag:SAG1351, sage:EN72_05940, san:gbs0501